One subsystem of Burkholderia pseudomallei K96243 SEED model (ModelSEED/ProjectNotebooks), a genome-scale metabolic model of Burkholderia pseudomallei K96243: 14 reactions and 14 genes.

reaction | equation | compartment | EC | gene rule | PMID
L-threonine ammonia-lyase | L-Threonine -> NH3 + 2-Oxobutyrate | cytosol | 4.3.1.19 | (peg.1262) or (peg.2375) or (peg.4219) | -
(S)-2-Aceto-2-hydroxybutanoate pyruvate-lyase (carboxylating) | 2-Oxobutyrate + 2-Hydroxyethyl-ThPP <-> TPP + 2-Aceto-2-hydroxybutanoate | cytosol | 2.2.1.6 | peg.3546 and peg.3547 | -
pyruvate:thiamin diphosphate acetaldehydetransferase | Pyruvate + TPP + H+ -> CO2 + 2-Hydroxyethyl-ThPP | cytosol | 1.2.4.1 | (peg.1760) or (peg.3546 and peg.3547) or (peg.4237) | -
2-Acetolactate pyruvate-lyase (carboxylating) | TPP + ALCTT <-> Pyruvate + 2-Hydroxyethyl-ThPP | cytosol | 2.2.1.6 | peg.3546 and peg.3547 | -
(S)-2-Aceto-2-hydroxybutanoate:NADP+ oxidoreductase (isomerizing) | 2-Aceto-2-hydroxybutanoate <-> (R)-3-Hydroxy-3-methyl-2-oxopentanoate | cytosol | 1.1.1.86 | (peg.3548) or (peg.729) | -
(R)-2,3-Dihydroxy-3-methylpentanoate:NADP+ oxidoreductase | NADP + 2,3-Dihydroxy-3-methylvalerate <-> NADPH + H+ + (R)-3-Hydroxy-3-methyl-2-oxopentanoate | cytosol | 1.1.1.86 | (peg.3548) or (peg.729) | -
(R)-2,3-Dihydroxy-3-methylbutanoate:NADP+ oxidoreductase | NADP + 2,3-Dihydroxy-isovalerate <-> NADPH + H+ + 2-Oxo-3-hydroxyisovalerate | cytosol | 1.1.1.86 | (peg.3548) or (peg.729) | -
2-Acetolactate methylmutase | ALCTT <-> 2-Oxo-3-hydroxyisovalerate | cytosol | 5.4.99.3 | (peg.3548) or (peg.729) | -
2,3-Dihydroxy-3-methylbutanoate hydro-lyase | 2,3-Dihydroxy-isovalerate -> H2O + 3-Methyl-2-oxobutanoate | cytosol | 4.2.1.9 | peg.3366 | -
3-Carboxy-3-hydroxy-4-methylpentanoate 3-methyl-2-oxobutanoate-lyase | H2O + Acetyl-CoA + 3-Methyl-2-oxobutanoate -> CoA + H+ + 2-Isopropylmalate | cytosol | 2.3.3.13 | peg.3551 | -
2-Isopropylmalate hydro-lyase | 2-Isopropylmalate <-> H2O + 2-Isopropylmaleate | cytosol | 4.2.1.33 | (peg.1754) or (peg.1756) | -
3-Isopropylmalate hydro-lyase | 3-Isopropylmalate <-> H2O + 2-Isopropylmaleate | cytosol | 4.2.1.33 | peg.1754 and peg.1756 | -
(R)-2,3-Dihydroxy-3-methylpentanoate hydro-lyase | 2,3-Dihydroxy-3-methylvalerate -> H2O + 3MOP | cytosol | 4.2.1.9 | peg.3366 | -
3-Isopropylmalate:NAD+ oxidoreductase | NAD + 3-Isopropylmalate <-> NADH + H+ + 2-isopropyl-3-oxosuccinate | cytosol | 1.1.1.85 | peg.1753 | -

Subsystem: Branched-Chain Amino Acid Biosynthesis